One subsystem of AGORA2 Streptococcus pneumoniae GA07228, a genome-scale metabolic model of Streptococcus pneumoniae GA07228, version 2.01: 7 reactions and 6 genes.

1. 5aizc decarboxylase, EC 4.1.1.21
   5-amino-1-(5-phospho-D-ribosyl)imidazole-4-carboxylate + proton -> 5-amino-1-(5-phospho-D-ribosyl)imidazole + Carbon dioxide  (cytosol)
   Genes: (SPAR13_RS03630 and SPAR13_RS03625) or SPAR13_RS03630 or SPAR13_RS03625

2. Purine-Nucleoside Phosphorylase (Deoxyadenosine), EC 2.4.2.1
   2-deoxyadenosine + hydrogenphosphate <-> 2-Deoxy-D-ribose 1-phosphate + Adenine  (cytosol)
   Genes: SPAR13_RS06920 or SPAR13_RS06900

3. Purine-Nucleoside Phosphorylase (Deoxyguanosine), EC 2.4.2.1, 2.4.2.4
   Deoxyguanosine + hydrogenphosphate <-> 2-Deoxy-D-ribose 1-phosphate + Guanine  (cytosol)
   Genes: SPAR13_RS06920 or SPAR13_RS06900

4. Purine-Nucleoside Phosphorylase (Deoxyinosine), EC 2.4.2.1, 2.4.2.4
   Deoxyinosine + hydrogenphosphate <-> 2-Deoxy-D-ribose 1-phosphate + Hypoxanthine  (cytosol)
   Genes: SPAR13_RS06920 or SPAR13_RS06900

5. Purine-Nucleoside Phosphorylase (Inosine), EC 2.4.2.1, 2.4.2.15
   Inosine + hydrogenphosphate <-> Hypoxanthine + alpha-D-Ribose 1-phosphate  (cytosol)
   Genes: SPAR13_RS06900 or SPAR13_RS06920

6. Purine-Nucleoside Phosphorylase (Guanosine), EC 2.4.2.1, 2.4.2.15
   Guanosine + hydrogenphosphate <-> Guanine + alpha-D-Ribose 1-phosphate  (cytosol)
   Genes: SPAR13_RS06920 or SPAR13_RS06900

7. xanthine phosphoribosyltransferase, EC 2.4.2.22, 2.4.2.8
   5-Phospho-alpha-D-ribose 1-diphosphate + Xanthine -> Diphosphate + Xanthosine 5-phosphate  (cytosol)
   Genes: SPAR13_RS03155 or SPAR13_RS11465

Genes: SPAR13_RS03630, SPAR13_RS03625, SPAR13_RS06920, SPAR13_RS06900, SPAR13_RS03155, SPAR13_RS11465

Subsystem: Purine catabolism